GCF_964063395.1_Pediococcus_parvulus_F2-sp2-RGJ_protein_gapfilled_noO2_appliedMedium (Shinzen31/models_gapfilled), a genome-scale metabolic model of an organism or community that the file does not name: subsystems with one or two reactions
The model file names no subsystems; reactions are grouped by the subsystem or pathway that their identifiers have in BiGG, VMH, KEGG or MetaCyc, so a group may be only a fragment of its pathway.

Pentose and glucuronate interconversions
1. L-Arabitol:NADP+ 1-oxidoreductase, EC 1.1.1.21
   NADP + L-Lyxitol <=> NADPH + L-Arabinose + H+  (cytosol)
   Genes: WP_057784435.1 or WP_057783643.1 or WP_057783311.1 or WP_068807006.1
2. UTP:alpha-D-glucose-1-phosphate uridylyltransferase, EC 2.7.7.9
   UTP + Glucose-1-phosphate => PPi + UDP-glucose  (cytosol)
   Genes: WP_260266939.1

superpathway of fatty acid biosynthesis initiation (E. coli)
1. rxn46596_c0, EC 2.3.1.39
   Malonyl-CoA + ACP <=> CoA  (cytosol)

superpathway of methylglyoxal degradation
1. D-lactate dehydrogenase, EC 1.1.-.-, 1.1.2.4, 1.1.5.-
   D-Lactate + Ubiquinone-8 => Pyruvate + Ubiquinol-8  (cytosol)
   Genes: WP_367369498.1

prenylated FMNH2 biosynthesis
1. rxn46694_c0, EC 2.5.1.129
   FMNH2 + DMAP <=> 3,3,4,5-tetramethyl-7-[(2S,3S,4R)-2,3,4-trihydroxy-5-(phosphonatooxy)pentyl]-2,3-dihydro-1H,7H-naphtho[1,8-fg]pteridine-9,11(8H,10H)-dione + Phosphate  (cytosol)
   Genes: WP_068807941.1

D-Alanine metabolism
1. alanine racemase, EC 5.1.1.1
   L-Alanine <=> D-Alanine  (cytosol)
   Genes: WP_367369561.1 or WP_057783049.1
2. D-AlanineD-Alanine ligase (ADP-forming), EC 6.3.2.4
   ATP + 2 D-Alanine => Ala-Ala + ADP + Phosphate + H+  (cytosol)
   Genes: WP_260274966.1

superpathway of menaquinol-8 biosynthesis II
1. RXN-10622
   Cyclic de-hypoxanthine futalosine <=> 1,4-Dihydroxy-6-naphthoate + UNKNOWN  (cytosol)
2. RXN-12345
   Adenosine + Chorismate + UNKNOWN <=> 3-{3-[(2R,3S,4R,5R)-5-(6-amino-9H-purin-9-yl)-3,4-dihydroxytetrahydrofuran-2-yl]propanoyl}benzoate  (cytosol)

Thiamine metabolism
1. ATP:thiamine diphosphotransferase, EC 2.7.6.2
   ATP + Thiamin => TPP + AMP + H+  (cytosol)
   Genes: WP_057783525.1

(aminomethyl)phosphonate degradation
1. diphosphate phosphohydrolase, EC 3.6.1.1
   H2O + PPi => 2 Phosphate + H+  (cytosol)
   Genes: WP_068808279.1 or WP_367369691.1

glycerol degradation V
1. Phosphoenolpyruvate:glycerone phosphotransferase, EC 2.7.1.121
   Glycerone + Phosphoenolpyruvate <=> Pyruvate + Glycerone-phosphate  (cytosol)
   Genes: WP_057774159.1

reductive acetyl coenzyme A pathway I (homoacetogenic bacteria)
1. 5-methyltetrahydrofolate:ferredoxin oxidoreductase, EC 1.5.7.1
   5-Methyltetrahydrofolate + 2 Oxidized-ferredoxins <=> 5-10-Methylenetetrahydrofolate + 2 Reduced-ferredoxins + 2 H+  (cytosol)

Lysine degradation
1. 6-Amino-2-oxohexanoate cyclation
   2-Oxo-6-aminocaproate => delta1-Piperideine-2-carboxylate + H2O + H+  (cytosol)

Porphyrin and chlorophyll metabolism
1. L-Glutamate:tRNA(Glu) ligase (AMP-forming), EC 6.1.1.17, 6.1.1.24
   tRNA-Glu + ATP + L-Glutamate => L-Glutamyl-tRNA-Glu + PPi + AMP + H+  (cytosol)
   Genes: WP_057784526.1 or WP_057784526.1
2. S-Adenosyl-L-methionine:uroporphyrin-III C-methyltransferase, EC 4.99.1.4
   Siroheme + 2 H+ <=> Fe2+ + Sirohydrochlorin  (cytosol)

peptidoglycan biosynthesis IV (Enterococcus faecium)
1. rxn45479_c0
   2 Und-PP-{[beta-D-GlcNAc-(1->4)]-MurNAc-L-Ala-gamma-D-iGln-(6-N-beta-D-Asn)-L-Lys-D-Ala-D-Ala}2 <=> a peptidoglycan tetramer with a D,D cross-link (Enterococcus faecium) + D-Alanine  (cytosol)
2. RXN-11351, EC 3.4.16.4
   3 H2O + 2 Und-PP-{[beta-D-GlcNAc-(1->4)]-MurNAc-L-Ala-gamma-D-iGln-(6-N-beta-D-Asn)-L-Lys-D-Ala-D-Ala}2 => 4 D-Alanine + Bactoprenyl diphosphate + a peptidoglycan tetramer with a D,D cross-link (Enterococcus faecium)  (cytosol)

Propanoate metabolism
1. propanoyl-CoA:phosphate propanoyltransferase, EC 2.3.1.-, 2.3.1.222, 2.3.1.8
   Propionyl-CoA + Phosphate <=> Propionyl phosphate + CoA  (cytosol)
   Genes: WP_367369744.1
2. Propane-1,3-diol:NAD+ 1-oxidoreductase, EC 1.1.1.1, 1.1.1.202
   Propanal + NADH + H+ <=> Optal + NAD  (cytosol)
   Genes: WP_260274718.1 or WP_367365218.1 or WP_260266890.1

sedoheptulose bisphosphate bypass
1. ATP:Sedoheptulose 7-phosphate 1-phosphotransferase, EC 2.7.1.11
   Sedoheptulose7-phosphate + ATP => Sedoheptulose 1,7-bisphosphate + ADP + H+  (cytosol)
   Genes: WP_057782265.1

Tryptophan metabolism
1. rxn02989
   2-Amino-3-carboxymuconate semialdehyde => Quinolinate + H2O  (cytosol)

Carbon fixation in photosynthetic organisms
1. D-fructose-6-phosphate D-erythrose-4-phosphate-lyase (adding phosphate; acetyl-phosphate-forming), EC 4.1.2.22
   Phosphate + D-fructose-6-phosphate => D-Erythrose4-phosphate + H2O + Acetylphosphate  (cytosol)
   Genes: WP_367369757.1
2. Sedoheptulose 1,7-bisphosphate D-glyceraldehyde-3-phosphate-lyase, EC 4.1.2.-, 4.1.2.13
   Sedoheptulose 1,7-bisphosphate <=> Glycerone-phosphate + D-Erythrose4-phosphate  (cytosol)
   Genes: WP_057784668.1

1,3-propanediol biosynthesis (engineered)
1. D-glucose transport in via proton symport
   D-Glucose [extracellular space] + H+ [extracellular space] <=> D-Glucose [cytosol] + H+ [cytosol]
   Genes: WP_057784669.1

Sulfur metabolism
1. adenosine 3',5'-bisphosphate,sulfite:oxidized-thioredoxin oxidoreductase (3'-phosphoadenosine-5'-phosphosulfate -forming), EC 1.8.4.8
   3-phosphoadenylylsulfate + trdrd => Adenosine 3-5-bisphosphate + H+ + Sulfite + trdox  (cytosol)
   Genes: WP_057783702.1 or WP_057783194.1

demethylmenaquinol-8 biosynthesis II
1. RXN-10623, EC 2.5.1.-
   Farnesylfarnesylgeraniol + 1,4-Dihydroxy-6-naphthoate => CO2 + PPi + 2-Demethylmenaquinol 8  (cytosol)

Phenylalanine metabolism
1. L-Phenylalanine:2-oxoglutarate aminotransferase, EC 2.6.1.1, 2.6.1.5, 2.6.1.57
   L-Phenylalanine + 2-Oxoglutarate <=> Phenylpyruvate + L-Glutamate  (cytosol)
   Genes: WP_367369737.1 or WP_057783053.1 or WP_068806728.1
2. acetaldehyde:NAD+ oxidoreductase (CoA-acetylating), EC 1.2.1.10
   NAD + CoA + Acetaldehyde <=> NADH + Acetyl-CoA + H+  (cytosol)
   Genes: WP_260274718.1 or WP_367365218.1 or WP_260266890.1 or WP_260274718.1

Taurine and hypotaurine metabolism
1. ATP:acetate phosphotransferase, EC 2.7.2.1, 2.7.2.15
   ATP + Acetate <=> ADP + Acetylphosphate  (cytosol)
   Genes: WP_057784373.1 or WP_260266810.1 or WP_367369743.1
2. acetyl-CoA:phosphate acetyltransferase, EC 2.3.1.8
   Phosphate + Acetyl-CoA <=> CoA + Acetylphosphate  (cytosol)
   Genes: WP_367369744.1

enterobacterial common antigen biosynthesis
1. UDP-N-acetyl-D-glucosamine:undecaprenyl-phosphate N-acetyl-D-glucosamine phosphotransferase, EC 2.7.8.33
   UDP-N-acetylglucosamine + Undecaprenylphosphate <=> Undecaprenyl diphospho N-acetyl-glucosamine + UMP  (cytosol)
   Genes: WP_057784328.1

9-decynoate biosynthesis
1. acyl-[acyl-carrier-protein] synthetase  (n-C10:0), EC 6.2.1.20
   Decanoate + ATP + ACP => Decanoyl-ACP + PPi + AMP + H+  (cytosol)
   Genes: WP_057783534.1

phenylmercury acetate degradation
1. Hg:NADP+ oxidoreductase, EC 1.16.1.1
   Hg + NADP <=> Hg2+ + NADPH + H+  (cytosol)
   Genes: WP_317763170.1

L-lysine degradation VII
1. RXN-8243
   H2O2 + 2-Oxo-6-aminocaproate => 5-Aminopentanoate + H2O + CO2  (cytosol)

Citrate cycle (TCA cycle)
1. Pyruvate:carbon-dioxide ligase (ADP-forming), EC 6.4.1.1
   ATP + Pyruvate + H2CO3 => ADP + Phosphate + Oxaloacetate + H+  (cytosol)
   Genes: WP_367369513.1

yersiniabactin biosynthesis
1. yersiniabactin synthase
   (salicyl)adenylate + NADPH + 3 S-Adenosyl-L-methionine + 8 H+ + Malonyl-CoA + 3 L-Cysteine => Yersiniabactin + 8 H2O + NADP + CoA + AMP + 3 S-Adenosyl-homocysteine  (cytosol)
2. rxn44229_c0
   6 NADPH + 3 S-Adenosyl-L-methionine + 3 H+ + Malonyl-CoA + 3 L-Cysteine + (salicyl)adenylate <=> 8 H2O + 6 NADP + CoA + AMP + Yersiniabactin  (cytosol)

Benzoate degradation
1. 4-Carboxymuconolactone carboxy-lyase, EC 4.1.1.44
   4-Carboxymuconolactone + H+ => 3-oxoadipate-enol-lactone + CO2  (cytosol)
   Genes: WP_367369500.1

Aminoacyl-tRNA biosynthesis
1. L-Proline:tRNA(Pro) ligase (AMP-forming), EC 6.1.1.15
   tRNA(Pro) + ATP + L-Proline => L-Prolyl-tRNA(Pro) + PPi + AMP + 2 H+  (cytosol)
   Genes: WP_367369497.1

adenosylcobalamin biosynthesis I (anaerobic)
1. rxn41859_c0, EC 4.99.1.3
   Sirohydrochlorin + Co2+ <=> 2 H+  (cytosol)

Glutathione metabolism
1. Glutathione:hydrogen-peroxide oxidoreductase, EC 1.11.1.9
   H2O2 + 2 GSH => Oxidized glutathione + 2 H2O  (cytosol)
   Genes: WP_260267100.1 or WP_260267989.1
2. L-cysteinylglycine dipeptidase, EC 3.4.11.1, 3.4.11.2, 3.4.11.23
   Cys-Gly + H2O <=> Glycine + L-Cysteine  (cytosol)
   Genes: WP_367365062.1 or WP_068807631.1

Biosynthesis of type II polyketide backbone
1. R09258, EC 2.3.1.-
   8 H+ + 8 Malonyl-CoA + ACP <=> 3,5,7,9,11,13,15-Heptaoxo-hexadecanoyl-[acp] + 8 CoA + 8 CO2  (cytosol)
2. rxn07125, EC 2.3.1.-
   Acetyl-CoA + 7 Malonyl-CoA <=> 7 CoA + 7 CO2 + 3,5,7,9,11,13,15-Heptaoxo-hexadecanoyl-[acp]  (cytosol)

L-lysine biosynthesis I
1. L-Aspartate-4-semialdehyde hydro-lyase (adding pyruvate and cyclizing), EC 4.2.1.52
   Pyruvate + L-Aspartate4-semialdehyde => Dihydrodipicolinate + 2 H2O + H+  (cytosol)
   Genes: WP_229923054.1

Inositol phosphate metabolism
1. 1D-myo-Inositol 1-phosphate phosphohydrolase, EC 3.1.3.25
   Inositol 1-phosphate + H2O => L-Inositol + Phosphate  (cytosol)
   Genes: WP_057783875.1
2. 1D-myo-Inositol 4-phosphate phosphohydrolase, EC 3.1.3.25
   Inositol 4-phosphate + H2O => Phosphate + L-Inositol  (cytosol)
   Genes: WP_057783875.1

Nitrogen metabolism
1. carbamate hydro-lyase, EC 3.5.1.110, 4.2.1.104
   Carbamate + 2 H+ => CO2 + NH3  (cytosol)
2. Nitrile aminohydrolase, EC 3.5.5.1, 3.5.5.2, 3.5.5.5
   2 H2O + R-CN <=> NH3 + Carboxylic acid  (cytosol)

S-adenosyl-L-methionine cycle I
1. S-ribosylhomocysteine lyase, EC 4.4.1.21
   S-Ribosylhomocysteine => 4-5-dihydroxy-2-3-pentanedione + Homocysteine  (cytosol)
   Genes: WP_057782956.1

pyrimidine deoxyribonucleotides de novo biosynthesis II
1. rxn43505_c0
   H2O + CO2 => Formate + CTP + H+  (cytosol)

archaetidylserine and archaetidylethanolamine biosynthesis
1. rxn45744_c0
   (2S)-2,3-bis{[(3R,7R,11R)-3,7,11,15-tetramethylhexadecyl]oxy}propyl phosphate + 16 Oxidized-ferredoxins <=> 2,3-Bis-O-(geranylgeranyl)glycerol 1-phosphate + 16 H+ + 16 Reduced-ferredoxins  (cytosol)

pyoverdine I biosynthesis
1. rxn42091_c0
   L-2,4-Diaminobutyrate + 2 N5-formyl-N5-hydroxy-L-ornithine + 11 ATP + L-Glutamate + L-Lysine + L-Arginine + 2 L-Serine + L-Tyrosine + 2 L-Threonine <=> ferribactin + H2O + 11 PPi + 11 AMP + 22 H+  (cytosol)
2. RXN-11126
   L-Glutamate + L-Lysine + L-Arginine + 2 L-Serine + L-Tyrosine + 2 L-Threonine + L-2,4-Diaminobutyrate + 2 N5-formyl-N5-hydroxy-L-ornithine <=> 12 H2O + ferribactin  (cytosol)

lovastatin biosynthesis
1. acyl-CoA:malonyl-CoA C-acyltransferase (decarboxylating, oxoacyl- and enoyl-reducing, thioester-hydrolysing), EC 2.3.1.161
   11 NADPH + S-Adenosyl-L-methionine + Acetyl-CoA + 18 H+ + 8 Malonyl-CoA => Dihydromonacolin L + 6 H2O + 11 NADP + 9 CoA + 8 CO2 + S-Adenosyl-homocysteine  (cytosol)

glutamate removal from folates
1. Folatepolyglutamate(n), EC 3.4.19.9
   H4PteGlun + 2 H2O <=> 2 L-Glutamate + Tetrahydrofolate  (cytosol)

superpathway of chorismate metabolism
1. GTP 7,8-8,9-dihydrolase, EC 3.5.4.16
   H2O + GTP => Formate + H+ + 7,8-Dihydroneopterin 3'-triphosphate  (cytosol)
   Genes: WP_057785008.1
2. rxn47399_c0, EC 2.6.1.85
   L-Glutamate => L-Glutamine + Chorismate  (cytosol)

ATP biosynthesis
1. F(1)-ATPase, EC 3.6.3.14, 7.1.2.2
   ADP [cytosol] + Phosphate [cytosol] + 4 H+ [extracellular space] <=> H2O [cytosol] + ATP [cytosol] + 3 H+ [cytosol]
   Genes: WP_068808110.1 or (WP_260266850.1 and WP_260266848.1 and WP_260266849.1 and WP_260266847.1 and WP_057783789.1) or WP_260266852.1 or WP_260266851.1

Biosynthesis of siderophore group nonribosomal peptides
1. Isochorismate pyruvate-hydrolase, EC 3.3.2.1
   H2O + Isochorismate => 2,3-Dihydroxy-2,3-dihydrobenzoate + Pyruvate  (cytosol)
   Genes: WP_367369726.1

Glyoxylate and dicarboxylate metabolism
1. (R)-Glycerate:NADP+ oxidoreductase, EC 1.1.1.60
   NADP + Glycerate <=> Tartronate semialdehyde + NADPH + H+  (cytosol)
   Genes: WP_367369637.1
2. (R)-Glycerate:NAD+ oxidoreductase, EC 1.1.1.60
   NAD + Glycerate <=> NADH + H+ + Tartronate semialdehyde  (cytosol)
   Genes: WP_367369637.1

pentose phosphate pathway (oxidative branch) I
1. D-glucose-6-phosphate:NADP+ 1-oxidoreductase, EC 1.1.1.363, 1.1.1.49
   NADP + D-glucose-6-phosphate <=> NADPH + H+ + 6-phospho-D-glucono-1-5-lactone  (cytosol)
   Genes: WP_367369525.1

Valine, leucine and isoleucine biosynthesis
1. 2-Oxo-4-methyl-3-carboxypentanoate decarboxylation
   2-isopropyl-3-oxosuccinate + H+ => 4MOP + CO2  (cytosol)

Lipopolysaccharide biosynthesis
1. (R)-3-Hydroxytetradecanoly-[acyl-carrier-protein]:UDP-N-acetyl-glucosamine 3-O-(3-hydroxytetradecanoyl)transferase, EC 2.3.1.129
   HMA + UDP-N-acetylglucosamine + H+ => UDP-3-O-(beta-hydroxymyristoyl)-N-acetylglucosamine + ACP  (cytosol)
   Genes: WP_057783534.1

poly(glycerol phosphate) wall teichoic acid biosynthesis
1. CDPglycerol:poly(glycerophosphate) glycerophosphotransferase, EC 2.7.8.12
   CMP => CDPglycerol  (cytosol)

nitrogen fixation I (ferredoxin)
1. NITROGENASE-RXN, EC 1.18.6.1
   16 H2O + 16 ATP + N2 + 8 Reduced-ferredoxins <=> 16 ADP + 16 Phosphate + 2 NH3 + 6 H+ + H2 + 8 Oxidized-ferredoxins  (cytosol)

ketogluconate metabolism
1. 2-dehydro-D-gluconate:NADP+ 2-oxidoreductase, EC 1.1.1.274
   2-Dehydro-D-gluconate + NADP <=> 2,5-diketo-D-gluconate + NADPH + H+  (cytosol)
   Genes: WP_068805780.1

poly(ribitol phosphate) wall teichoic acid biosynthesis I (B. subtilis)
1. UDP-N-acetyl-D-mannosamine:N-acetyl-beta-D-glucosaminyldiphosphoundecaprenol beta-1,4-N-acetylmannosaminyltransferase, EC 2.4.1.187
   UDP-N-acetyl-D-mannosamine + Undecaprenyl diphospho N-acetyl-glucosamine <=> UDP + N-Acetyl-beta-D-mannosaminyl-1,4-N-acetyl-D- glucosaminyldiphosphoundecaprenol  (cytosol)
   Genes: WP_057784635.1

fatty acid biosynthesis (plant mitochondria)
1. RXN-12361, EC 2.3.1.-
   2 Malonyl-acyl-carrierprotein- <=> 2 CO2 + Acetoacetyl-ACP + ACP  (cytosol)

Styrene degradation
1. R05488, EC 1.14.13.-
   Styrene + NADPH + O2 + FAD + 3 H+ => Styrene oxide + H2O + NADP + FADH2  (cytosol)

N10-formyl-tetrahydrofolate biosynthesis
1. rxn43154_c0
   NAD + Glycine + H4PteGlun <=> NADH + CO2 + NH3  (cytosol)

hydrogen production I
1. bifurcating [FeFe] hydrogenase, EC 1.12.1.4
   NAD + 2 H2 + 2 Oxidized-ferredoxins <=> NADH + 3 H+ + 2 Reduced-ferredoxins  (cytosol)

heterolactic fermentation
1. rxn11040, EC 1.1.1.343, 1.1.1.44
   NAD + 6-Phospho-D-gluconate => NADH + CO2 + D-Ribulose5-phosphate  (cytosol)
   Genes: WP_057783128.1

rubber biosynthesis
1. Farnesyl diphosphate:Isopentenyl diphosphate farnesyl cistransferase, EC 2.5.1.-
   Isopentenyldiphosphate + Farnesyldiphosphate => trans,trans,cis-Geranylgeranyl diphosphate + PPi + H+  (cytosol)
   Genes: WP_286984557.1

Synthesis and degradation of ketone bodies
1. acetyl-CoA:acetoacetyl-CoA C-acetyltransferase (thioester-hydrolysing, carboxymethyl-forming), EC 2.3.3.10, 4.1.3.5
   Acetoacetyl-CoA + H2O + Acetyl-CoA => CoA + H+ + HMG-CoA  (cytosol)
   Genes: WP_068807518.1